A KEGG organism pathway
Organism: Methanoculleus bourgensis MS2 (Prokaryotes > Archaea > Methanobacteriota > Methanoculleus)
The steps and any description are KEGG's general ones. This genome's genes are matched to them by orthology.

[Reactions]
1D-myo-Inositol 3-phosphate => myo-Inositol. 1D-myo-Inositol 3-phosphate + H2O <=> myo-Inositol + Orthophosphate (R01187, EC 3.1.3.25). Catalysed by myo-inositol-1(or 4)-monophosphatase: BN140_1898.
Inositol 1-phosphate => myo-Inositol. Inositol 1-phosphate + H2O <=> myo-Inositol + Orthophosphate (R01185, EC 3.1.3.25). Catalysed by myo-inositol-1(or 4)-monophosphatase: BN140_1898.
Glycerone phosphate => D-Glyceraldehyde 3-phosphate. D-Glyceraldehyde 3-phosphate <=> Glycerone phosphate (R01015, EC 5.3.1.1). Catalysed by triosephosphate isomerase (TIM): BN140_2031.
myo-Inositol 4-phosphate => myo-Inositol. myo-Inositol 4-phosphate + H2O <=> myo-Inositol + Orthophosphate (R01186, EC 3.1.3.25). Catalysed by myo-inositol-1(or 4)-monophosphatase: BN140_1898.
D-Glucose 6-phosphate <=> 1D-myo-Inositol 3-phosphate (R07324, EC 5.5.1.4). Catalysed by myo-inositol-1-phosphate synthase: BN140_1905.

Name of this pathway: Inositol phosphate metabolism - Methanoculleus bourgensis MS2
KEGG pathway mbg00562
Class: Metabolism > Carbohydrate metabolism
